reconB (resendislab/Modeling_Heterogeneity_Cancer_Metabolism_MICOM): Glycolysis/gluconeogenesis
Organism: Homo sapiens
17 reactions and 41 genes.

1. aldehyde dehydrogenase (acetylaldehyde, NAD), mitochondrial (ALDD2xm), EC 1.2.1.3
   H2O + NAD(1-) + acetaldehyde -> 2 H+ + NADH(2-) + acetate  (mitochondrion)
   Genes: ALDH2 or ALDH1B1
   Evidence: PMID 18983992, 18983993, 19382904, 19382905

2. enolase (ENO), EC 4.2.1.11
   2-phosphonato-D-glycerate(3-) <-> H2O + phosphoenolpyruvate  (cytoplasm)
   Genes: ENO1 or ENO3 or ENO3 or ENO2
   Evidence: PMID 5939, 6626557

3. pyruvate kinase (PYK), EC 2.7.1.40
   ADP(3-) + H+ + phosphoenolpyruvate -> ATP(4-) + pyruvate  (cytoplasm)
   Genes: PKM or PKLR or PKM or PKLR or PKM

4. phosphofructokinase (PFK), EC 2.7.1.11
   ATP(4-) + D-fructose 6-phosphate(2-) -> ADP(3-) + H+ + keto-D-fructose 1,6-bisphosphate  (cytoplasm)
   Genes: PFKP or PFKL or (PFKP and PFKL) or (PFKP and PFKM) or PFKM or (PFKP and PFKL) or PFKL or (PFKL and PFKM) or (PFKM and PFKL)

5. phosphoglycerate kinase (PGK), EC 2.7.2.3
   ATP(4-) + 3-phosphonato-D-glycerate(3-) <-> ADP(3-) + 3-phosphonato-D-glyceroyl phosphate(4-)  (cytoplasm)
   Genes: PGK1 or PGK2

6. glyceraldehyde-3-phosphate dehydrogenase (GAPD), EC 1.2.1.12
   phosphate + NAD(1-) + glyceraldehyde 3-phosphate(2-) <-> H+ + NADH(2-) + 3-phosphonato-D-glyceroyl phosphate(4-)  (cytoplasm)
   Genes: GAPDHS or GAPDH
   Evidence: PMID 10714828
   Note: SMP. Same reaction as GAPDH, but localied to spermatids. NOTE: I think "glyceroyl" in this and many other reactions should be "glycerol". There are "glyceroyl" compounds, but I don't think that is what is intended here.

7. L-lactate dehydrogenase (LDH_L), EC 1.1.1.27
   NAD(1-) + (S)-lactate <-> H+ + pyruvate + NADH(2-)  (cytoplasm)
   Genes: LDHAL6B or LDHAL6A or UEVLD or (LDHA and LDHB) or LDHA or LDHB or LDHC
   Evidence: PMID 11377399, 15240094, 2440048
   Note: Also see LDL_D

8. fructose-bisphosphate aldolase (FBA), EC 4.1.2.13
   keto-D-fructose 1,6-bisphosphate <-> glycerone phosphate(2-) + glyceraldehyde 3-phosphate(2-)  (cytoplasm)
   Genes: ALDOA or ALDOB or ALDOC
   Evidence: PMID 12626877, 6765112
   Note: 6765112 - fluorescence of presence in human brain

9. triose-phosphate isomerase (TPI), EC 5.3.1.1
   glycerone phosphate(2-) <-> glyceraldehyde 3-phosphate(2-)  (cytoplasm)
   Genes: TPI1
   Evidence: PMID 18456264, 18840520, 2579079, 999837
   Note: SMP. 18840520 - expression data; 18456264 - protein purification; 2579079 - genetic, homology; 999837 - biochemical

10. fructose-bisphosphatase (FBP), EC 3.1.3.11
   H2O + keto-D-fructose 1,6-bisphosphate -> phosphate + D-fructose 6-phosphate(2-)  (cytoplasm)
   Genes: FBP1 or FBP2
   Evidence: PMID 9678974

11. glucose-6-phosphate isomerase (PGI), EC 5.3.1.9
   D-glucopyranose 6-phosphate(2-) <-> D-fructose 6-phosphate(2-)  (cytoplasm)
   Genes: GPI
   Evidence: PMID 19064002, 2241164, 8530082

12. CTP:pyruvate O2-phosphotransferase EC:2.7.1.40 (r0153)
   H+ + phosphoenolpyruvate + CDP(3-) -> pyruvate + CTP(4-)  (cytoplasm)
   Genes: PKLR
   Evidence: PMID 1009117, 7154942

13. glucose-6-phosphate phosphatase, edoplasmic reticular (G6PPer), EC 3.1.3.9
   H2O + D-glucopyranose 6-phosphate(2-) -> D-glucopyranose + phosphate  (endoplasmic reticulum)
   Genes: G6PC3 or G6PC2 or G6PC1
   Evidence: PMID 10078553, 11297555, 12370122, 12965222, 13129915, 15044018, 8211187, 8407995, 9497333

14. pyruvate dehydrogenase (PDHm), EC 2.3.1.12
   coenzyme A(4-) + NAD(1-) + pyruvate -> CO2 + NADH(2-) + acetyl-CoA(4-)  (mitochondrion)
   Genes: (PDHX and DLAT and DLD and PDHA1 and PDHB) or (PDHX and DLAT and DLD and PDHA2 and PDHB)
   Evidence: PMID 12372595, 16436377
   Note: 12372595 - expression; 16436377 - biochemical, tissue-specific

15. phosphoglycerate mutase (PGM), EC 5.4.2.1
   2-phosphonato-D-glycerate(3-) <-> 3-phosphonato-D-glycerate(3-)  (cytoplasm)
   Genes: BPGM or PGAM1 or PGAM2
   Evidence: PMID 254224, 28245076, 28245077

16. phosphoglucomutase (PGMT), EC 5.4.2.2
   alpha-D-glucose 1-phosphate(2-) <-> D-glucopyranose 6-phosphate(2-)  (cytoplasm)
   Genes: PGM1 or PGM2
   Evidence: PMID 4829444

17. (S)-Lactate:NAD+ oxidoreductase Glycolysis / Gluconeogenesis / Pyruvate metabolism EC:1.1.1.27 (r0173)
   NAD(1-) + (S)-lactate <-> H+ + NADH(2-) + pyruvate  (peroxisome)
   Genes: LDHA or LDHB
   Evidence: PMID 12042361, 17045662, 7449128, 9927705

Genes: ALDH2, ALDH1B1, ENO1, ENO3, ENO2, ALDOA, ALDOB, ALDOC, FBP1, FBP2, G6PC3, G6PC2, G6PC1, GAPDHS, GAPDH, LDHAL6B, LDHAL6A, UEVLD, LDHA, LDHB, LDHC, PDHX, DLAT, DLD, PDHA1, PDHB, PDHA2, PFKP, PFKL, PFKM, GPI, PGK1, PGK2, BPGM, PGAM1, PGAM2, PGM1, PGM2, PKM, PKLR, TPI1